Cardiolipin Biosynthesis CL(a-13:0/17:0/a-17:0/i-20:0) (SMP0664832)

Organism: Rattus norvegicus
Category: Metabolite Pathway / Metabolic
Propagated by homology from SMP0224322

Summary
Cardiolipin (CL) is an important component of the inner mitochondrial membrane where it constitutes about 20% of the total lipid composition. It is essential for the optimal function of numerous enzymes that are involved in mitochondrial energy metabolism (Wikipedia). Cardiolipin biosynthesis occurs mainly in the mitochondria, but there also exists an alternative synthesis route for CDP-diacylglycerol that takes place in the endoplasmic reticulum. This second route may supplement this pathway. All membrane-localized enzymes are coloured dark green in the image. First, dihydroxyacetone phosphate (or glycerone phosphate) from glycolysis is used by the cytosolic enzyme glycerol-3-phosphate dehydrogenase [NAD(+)] to synthesize sn-glycerol 3-phosphate. Second, the mitochondrial outer membrane enzyme glycerol-3-phosphate acyltransferase esterifies an acyl-group to the sn-1 position of sn-glycerol 3-phosphate to form 1-acyl-sn-glycerol 3-phosphate (lysophosphatidic acid or LPA). Third, the enzyme 1-acyl-sn-glycerol-3-phosphate acyltransferase converts LPA into phosphatidic acid (PA or 1,2-diacyl-sn-glycerol 3-phosphate) by esterifying an acyl-group to the sn-2 position of the glycerol backbone. PA is then transferred to the inner mitochondrial membrane to continue cardiolipin synthesis. Fourth, magnesium-dependent phosphatidate cytidylyltransferase catalyzes the conversion of PA into CDP-diacylglycerol. Fifth, CDP-diacylglycerol--glycerol-3-phosphate 3-phosphatidyltransferase synthesizes phosphatidylglycerophosphate (PGP). Sixth, phosphatidylglycerophosphatase and protein-tyrosine phosphatase dephosphorylates PGP to form phosphatidylglycerol (PG). Last, cardiolipin synthase catalyzes the synthesis of cardiolipin by transferring a phosphatidyl group from a second CDP-diacylglycerol to PG. It requires a divalent metal cation cofactor.

References
PMID 15057822, PMID 22673903, PMID 15489334, PMID 15632090